Pathway: Biosynthesis of secondary metabolites - Triplophysa dalaica (part 1 of 3)
KEGG pathway tdw01110
Organism: Triplophysa dalaica (Eukaryotes > Animals > Fishes > Cypriniformes)
Projected from a reference pathway through KEGG orthologs, so not all of it need apply to this organism.
Class: Pathway map

## C5 isoprenoid biosynthesis, mevalonate pathway (module M00095, complete in this genome)
1) Acetyl-CoA <=> Acetoacetyl-CoA. 2 Acetyl-CoA <=> CoA + Acetoacetyl-CoA (R00238, EC 2.3.1.16, 2.3.1.9). Catalysed by acetyl-CoA C-acetyltransferase: acat1 (130411703), acat2 (130434867); acetyl-CoA acyltransferase 2: acaa2 (130406868); acetyl-CoA acyltransferase: hadhb (130434945); acetyl-CoA acyltransferase 1: acaa1 (130413367).
2) Acetoacetyl-CoA + Acetyl-CoA <=> (S)-3-Hydroxy-3-methylglutaryl-CoA. (S)-3-Hydroxy-3-methylglutaryl-CoA + CoA <=> Acetyl-CoA + H2O + Acetoacetyl-CoA (R01978, EC 2.3.3.10). Catalysed by hydroxymethylglutaryl-CoA synthase: hmgcs1 (130412202).
3) (S)-3-Hydroxy-3-methylglutaryl-CoA <=> (R)-Mevalonate. (R)-Mevalonate + CoA + 2 NADP+ <=> (S)-3-Hydroxy-3-methylglutaryl-CoA + 2 NADPH + 2 H+ (R02082, EC 1.1.1.34). Catalysed by hydroxymethylglutaryl-CoA reductase (NADPH): hmgcrb (130407552), hmgcra (130419877).
4) (R)-Mevalonate <=> (R)-5-Phosphomevalonate. ATP + (R)-Mevalonate <=> ADP + (R)-5-Phosphomevalonate (R02245, EC 2.7.1.36). Catalysed by mevalonate kinase: mvk (130419561).
5) (R)-5-Phosphomevalonate <=> (R)-5-Diphosphomevalonate. ATP + (R)-5-Phosphomevalonate <=> ADP + (R)-5-Diphosphomevalonate (R03245, EC 2.7.4.2). Catalysed by phosphomevalonate kinase: pmvk (130432699).
6) (R)-5-Diphosphomevalonate <=> Isopentenyl diphosphate. ATP + (R)-5-Diphosphomevalonate <=> ADP + Orthophosphate + Isopentenyl diphosphate + CO2 (R01121, EC 4.1.1.33). Catalysed by diphosphomevalonate decarboxylase: mvda (130435710).
7) Isopentenyl diphosphate <=> Dimethylallyl diphosphate (R01123, EC 5.3.3.2). Catalysed by isopentenyl-diphosphate Delta-isomerase: idi1 (130413311).

## C10-C20 isoprenoid biosynthesis, non-plant eukaryotes (module M00367, complete in this genome)
1) Dimethylallyl diphosphate + Isopentenyl diphosphate <=> Geranyl diphosphate. Dimethylallyl diphosphate + Isopentenyl diphosphate <=> Diphosphate + Geranyl diphosphate (R01658, EC 2.5.1.1). Catalysed by farnesyl diphosphate synthase: fdps (130433022); geranylgeranyl diphosphate synthase, type III: ggps1 (130431173).
2) Geranyl diphosphate + Isopentenyl diphosphate <=> trans,trans-Farnesyl diphosphate. Geranyl diphosphate + Isopentenyl diphosphate <=> Diphosphate + trans,trans-Farnesyl diphosphate (R02003, EC 2.5.1.10). Catalysed by farnesyl diphosphate synthase: fdps; geranylgeranyl diphosphate synthase, type III: ggps1.
3) trans,trans-Farnesyl diphosphate + Isopentenyl diphosphate <=> Geranylgeranyl diphosphate. trans,trans-Farnesyl diphosphate + Isopentenyl diphosphate <=> Diphosphate + Geranylgeranyl diphosphate (R02061, EC 2.5.1.29). Catalysed by geranylgeranyl diphosphate synthase, type III: ggps1.

## Ergocalciferol biosynthesis, FPP => ergosterol/ergocalciferol (module M00102, partly present)
1) trans,trans-Farnesyl diphosphate <=> Presqualene diphosphate. 2 trans,trans-Farnesyl diphosphate <=> Diphosphate + Presqualene diphosphate (R00702, EC 2.5.1.21). Catalysed by farnesyl-diphosphate farnesyltransferase: fdft1 (130434087).
2) Presqualene diphosphate <=> Squalene. Presqualene diphosphate + NADPH + H+ <=> Diphosphate + Squalene + NADP+ (R02872, EC 2.5.1.21). Catalysed by farnesyl-diphosphate farnesyltransferase: fdft1.
3) Squalene <=> (S)-2,3-Epoxysqualene. Squalene + Oxygen + [Reduced NADPH---hemoprotein reductase] <=> (S)-2,3-Epoxysqualene + [Oxidized NADPH---hemoprotein reductase] + H2O (R02874, EC 1.14.14.17). Catalysed by squalene monooxygenase: sqlea (130432315).
4) (S)-2,3-Epoxysqualene <=> Lanosterol (R03199, EC 5.4.99.7). Catalysed by lanosterol synthase: lss (130427446).
5) Lanosterol <=> 4,4-Dimethyl-5alpha-cholesta-8,14,24-trien-3beta-ol. Lanosterol + 3 [Reduced NADPH---hemoprotein reductase] + 3 Oxygen <=> 4,4-Dimethyl-5alpha-cholesta-8,14,24-trien-3beta-ol + Formate + 3 [Oxidized NADPH---hemoprotein reductase] + 4 H2O (R05640, EC 1.14.14.154). Catalysed by sterol 14alpha-demethylase: cyp51a1 (130415226).
6) 4,4-Dimethyl-5alpha-cholesta-8,14,24-trien-3beta-ol <=> 14-Demethyllanosterol. 14-Demethyllanosterol + NADP+ <=> 4,4-Dimethyl-5alpha-cholesta-8,14,24-trien-3beta-ol + NADPH + H+ (R05639, EC 1.3.1.70). Catalysed by Delta14-sterol reductase: tm7sf2 (130412246); Delta14-sterol reductase (lamin-B receptor): lbr (130434846).
7) 14-Demethyllanosterol <=> 4alpha-Methylzymosterol-4-carboxylate. 14-Demethyllanosterol + 6 Ferrocytochrome b5 + 3 Oxygen + 6 H+ <=> 4alpha-Methylzymosterol-4-carboxylate + 6 Ferricytochrome b5 + 4 H2O (R07509, EC 1.14.18.9). Catalysed by methylsterol monooxygenase: msmo1 (130410551).
8) 4alpha-Methylzymosterol-4-carboxylate <=> 3-Keto-4-methylzymosterol. 4alpha-Methylzymosterol-4-carboxylate + NADP+ <=> 3-Keto-4-methylzymosterol + NADPH + H+ + CO2 (R07494, EC 1.1.1.170). Catalysed by sterol-4alpha-carboxylate 3-dehydrogenase (decarboxylating): nsdhl (130438115).
9) 3-Keto-4-methylzymosterol <=> 4alpha-Methylzymosterol. 3-Keto-4-methylzymosterol + NADPH + H+ <=> 4alpha-Methylzymosterol + NADP+ (R07495, EC 1.1.1.270). Catalysed by 17beta-estradiol 17-dehydrogenase / 3beta-hydroxysteroid 3-dehydrogenase: hsd17b7 (130424202).
10) 4alpha-Methylzymosterol <=> 4alpha-Carboxy-5alpha-cholesta-8,24-dien-3beta-ol. 4alpha-Methylzymosterol + 6 Ferrocytochrome b5 + 3 Oxygen + 6 H+ <=> 4alpha-Carboxy-5alpha-cholesta-8,24-dien-3beta-ol + 6 Ferricytochrome b5 + 4 H2O (R12403, EC 1.14.18.9). Catalysed by methylsterol monooxygenase: msmo1.
11) 4alpha-Carboxy-5alpha-cholesta-8,24-dien-3beta-ol <=> Zymosterone. 4alpha-Carboxy-5alpha-cholesta-8,24-dien-3beta-ol + NADP+ <=> Zymosterone + NADPH + H+ + CO2 (R12404, EC 1.1.1.170). Catalysed by sterol-4alpha-carboxylate 3-dehydrogenase (decarboxylating): nsdhl.
12) Zymosterone <=> Zymosterol. Zymosterone + NADPH + H+ <=> Zymosterol + NADP+ (R12405, EC 1.1.1.270). Catalysed by 17beta-estradiol 17-dehydrogenase / 3beta-hydroxysteroid 3-dehydrogenase: hsd17b7.
13) Zymosterol <=> Fecosterol. Reaction R04427. No gene is listed for this step.
14) Fecosterol => Episterol. Reaction R07497. No gene is listed for this step.
15) Episterol <=> 5-Dehydroepisterol. Episterol + 2 Ferrocytochrome b5 + Oxygen + 2 H+ <=> 5-Dehydroepisterol + 2 Ferricytochrome b5 + 2 H2O (R07491, EC 1.14.19.20). Catalysed by Delta7-sterol 5-desaturase: sc5d (130407999).
16) 5-Dehydroepisterol <=> Ergosta-5,7,22,24(28)-tetraen-3beta-ol. Reaction R07506. No gene is listed for this step.
17) Ergosta-5,7,22,24(28)-tetraen-3beta-ol <=> Ergosterol. Reaction R05641. No gene is listed for this step.
18) Ergosterol => Vitamin D2. Ergosterol + hn <=> Vitamin D2 (R03677). Non-enzymatic.

## Photorespiration (module M00532, partly present)
1) D-Ribulose 1,5-bisphosphate <=> 2-Phosphoglycolate + 3-Phospho-D-glycerate. Reaction R03140. No gene is listed for this step.
2) 2-Phosphoglycolate <=> Glycolate. 2-Phosphoglycolate + H2O <=> Glycolate + Orthophosphate (R01334, EC 3.1.3.18). Catalysed by phosphoglycolate phosphatase: pgp (130438941).
3) Glycolate + Oxygen <=> Glyoxylate + Hydrogen peroxide (R00475, EC 1.1.3.15). Catalysed by (S)-2-hydroxy-acid oxidase: hao2 (130427891), hao1 (130436816).
4) Hydrogen peroxide <=> Oxygen. 2 Hydrogen peroxide <=> Oxygen + 2 H2O (R00009, EC 1.11.1.6). Catalysed by catalase: 130414112, 130414269.
5) From the product of step 3: Glyoxylate + L-Glutamate <=> 2-Oxoglutarate + Glycine. Glycine + 2-Oxoglutarate <=> Glyoxylate + L-Glutamate (R00372, EC 2.6.1.44). Catalysed by alanine-glyoxylate transaminase / (R)-3-amino-2-methylpropionate-pyruvate transaminase: agxt2 (130407894); alanine-glyoxylate transaminase / serine-glyoxylate transaminase / serine-pyruvate transaminase: agxtb (130418375).
  Alternative to step 5: Glyoxylate => Glycine. L-Alanine + Glyoxylate <=> Pyruvate + Glycine (R00369, EC 2.6.1.44). Catalysed by alanine-glyoxylate transaminase / (R)-3-amino-2-methylpropionate-pyruvate transaminase: agxt2; alanine-glyoxylate transaminase / serine-glyoxylate transaminase / serine-pyruvate transaminase: agxtb.
6) Glycine <=> L-Serine. 5,10-Methylenetetrahydrofolate + Glycine + H2O <=> Tetrahydrofolate + L-Serine (R00945, EC 2.1.2.1). Catalysed by glycine hydroxymethyltransferase: shmt2 (130424663), shmt1 (130426732).
7) L-Serine + Glyoxylate <=> Hydroxypyruvate + Glycine (R00588, EC 2.6.1.45). Catalysed by alanine-glyoxylate transaminase / serine-glyoxylate transaminase / serine-pyruvate transaminase: agxtb.
8) Hydroxypyruvate <=> D-Glycerate. D-Glycerate + NAD+ <=> Hydroxypyruvate + NADH + H+ (R01388, EC 1.1.1.81). Catalysed by glyoxylate/hydroxypyruvate reductase: grhpra (130437879), grhprb (130440181). Alternatively: D-Glycerate + NADP+ <=> Hydroxypyruvate + NADPH + H+ (R01392, EC 1.1.1.79, 1.1.1.81). Catalysed by glyoxylate/hydroxypyruvate reductase: grhpra, grhprb.
9) D-Glycerate <=> 3-Phospho-D-glycerate. Reaction R01514. No gene is listed for this step.
10) From the product of step 7: Glycine <=> Ammonia. Glycine + Tetrahydrofolate + NAD+ <=> 5,10-Methylenetetrahydrofolate + Ammonia + CO2 + NADH + H+ (R01221, EC 1.4.1.27). Catalysed by glycine cleavage system P protein (glycine dehydrogenase): gldc (130419565); dihydrolipoyl dehydrogenase: dldh (130414167); glycine cleavage system T protein (aminomethyltransferase): amt (130439950); glycine cleavage system H protein: gcshb (130421530), gcsha (130435590).

## Heme biosynthesis, plants and bacteria, glutamate => heme (module M00121, partly present)
1) L-Glutamate <=> L-Glutamyl-tRNA(Glu). tRNA(Glu) + L-Glutamate + ATP <=> L-Glutamyl-tRNA(Glu) + Diphosphate + AMP (R05578, EC 6.1.1.17). Catalysed by glutamyl-tRNA synthetase: ears2 (130410968); bifunctional glutamyl/prolyl-tRNA synthetase: eprs1 (130436465).
2) L-Glutamyl-tRNA(Glu) <=> (S)-4-Amino-5-oxopentanoate. Reaction R04109. No gene is listed for this step.
3) (S)-4-Amino-5-oxopentanoate <=> 5-Aminolevulinate. Reaction R02272. No gene is listed for this step.
4) 5-Aminolevulinate <=> Porphobilinogen. 2 5-Aminolevulinate <=> Porphobilinogen + 2 H2O (R00036, EC 4.2.1.24). Catalysed by porphobilinogen synthase: alad (130418725).
5) Porphobilinogen <=> Hydroxymethylbilane. 4 Porphobilinogen + H2O <=> Hydroxymethylbilane + 4 Ammonia (R00084, EC 2.5.1.61). Catalysed by hydroxymethylbilane synthase: hmbsa (130419242), hmbsb (130428980).
6) Hydroxymethylbilane <=> Uroporphyrinogen III. Reaction R03165. No gene is listed for this step.
7) Uroporphyrinogen III <=> Coproporphyrinogen III. Uroporphyrinogen III <=> Coproporphyrinogen III + 4 CO2 (R03197, EC 4.1.1.37). Catalysed by uroporphyrinogen decarboxylase: urod (130415762).
8) Coproporphyrinogen III <=> Protoporphyrinogen IX. Coproporphyrinogen III + Oxygen <=> Protoporphyrinogen IX + 2 CO2 + 2 H2O (R03220, EC 1.3.3.3). Catalysed by coproporphyrinogen III oxidase: cpox (130440227).
9) Protoporphyrinogen IX <=> Protoporphyrin. Protoporphyrinogen IX + 3 Oxygen <=> Protoporphyrin + 3 Hydrogen peroxide (R03222, EC 1.3.3.4). Catalysed by protoporphyrinogen/coproporphyrinogen III oxidase: ppox (130432852).
10) Protoporphyrin <=> Heme. Protoporphyrin + Fe2+ <=> Heme + 2 H+ (R00310, EC 4.98.1.1). Catalysed by protoporphyrin/coproporphyrin ferrochelatase: fech (130407823).

## Glyoxylate cycle (module M00012, partly present)
1) Acetyl-CoA + Oxaloacetate <=> Citrate. Citrate + CoA <=> Acetyl-CoA + H2O + Oxaloacetate (R00351, EC 2.3.3.1). Catalysed by citrate synthase: cs (130409197).
2) Citrate <=> cis-Aconitate. Citrate <=> cis-Aconitate + H2O (R01325, EC 4.2.1.3). Catalysed by aconitate hydratase: aco1 (130428374), aco2 (130439067).
3) cis-Aconitate <=> Isocitrate. Isocitrate <=> cis-Aconitate + H2O (R01900, EC 4.2.1.3). Catalysed by aconitate hydratase: aco1, aco2.
4) Isocitrate <=> Glyoxylate. Reaction R00479. No gene is listed for this step.
5) Acetyl-CoA + Glyoxylate => (S)-Malate. Reaction R00472 or R00473 then R10612. No gene is listed for this step.
6) (S)-Malate <=> Oxaloacetate. (S)-Malate + NAD+ <=> Oxaloacetate + NADH + H+ (R00342, EC 1.1.1.37). Catalysed by malate dehydrogenase: mdh1aa (130413804), mdh1ab (130436934); malate dehydrogenase: mdh2 (130411787).

## Ornithine-ammonia cycle (module M00978, partly present)
1) Ammonia <=> L-Glutamine. ATP + L-Glutamate + Ammonia <=> ADP + Orthophosphate + L-Glutamine (R00253, EC 6.3.1.2). Catalysed by glutamine synthetase: 130407954, 130408224, 130412188, glula (130418239).
2) L-Glutamine <=> Carbamoyl phosphate. 2 ATP + L-Glutamine + HCO3- + H2O <=> 2 ADP + Orthophosphate + L-Glutamate + Carbamoyl phosphate (R00575, EC 6.3.5.5). Catalysed by carbamoyl-phosphate synthase / aspartate carbamoyltransferase / dihydroorotase: cad (130434159).
3) Carbamoyl phosphate <=> L-Citrulline. Reaction R01398. No gene is listed for this step.
4) L-Citrulline <=> N-(L-Arginino)succinate. ATP + L-Citrulline + L-Aspartate <=> AMP + Diphosphate + N-(L-Arginino)succinate (R01954, EC 6.3.4.5). Catalysed by argininosuccinate synthase: ass1 (130419156).
5) N-(L-Arginino)succinate <=> L-Arginine. N-(L-Arginino)succinate <=> Fumarate + L-Arginine (R01086, EC 4.3.2.1). Catalysed by argininosuccinate lyase: asl (130408463).
6) L-Arginine <=> CO2 + Ammonia. Reaction R13308. No gene is listed for this step.

## Further reactions
  Obtusifoliol <=> 4alpha-Methyl-5alpha-ergosta-8,14,24(28)-trien-3beta-ol. Obtusifoliol + 3 [Reduced NADPH---hemoprotein reductase] + 3 Oxygen <=> 4alpha-Methyl-5alpha-ergosta-8,14,24(28)-trien-3beta-ol + Formate + 3 [Oxidized NADPH---hemoprotein reductase] + 4 H2O (R05731, EC 1.14.14.154). Catalysed by sterol 14alpha-demethylase: cyp51a1.
  4alpha-Methyl-5alpha-ergosta-8,14,24(28)-trien-3beta-ol <=> 4alpha-Methylfecosterol. 4alpha-Methyl-5alpha-ergosta-8,14,24(28)-trien-3beta-ol + NADPH + H+ <=> 4alpha-Methylfecosterol + NADP+ (R07483, EC 1.3.1.70). Catalysed by Delta14-sterol reductase: tm7sf2.
  4alpha-Methylfecosterol <=> 24-Methylenelophenol (R07484, EC 5.3.3.5). Catalysed by cholestenol Delta-isomerase: ebp (130409463).
  Delta7-Avenasterol <=> 5-Dehydroavenasterol. Delta7-Avenasterol + 2 Ferrocytochrome b5 + Oxygen + 2 H+ <=> 5-Dehydroavenasterol + 2 Ferricytochrome b5 + 2 H2O (R07486, EC 1.14.19.20). Catalysed by Delta7-sterol 5-desaturase: sc5d.
  5-Dehydroavenasterol <=> Isofucosterol (R07487, EC 1.3.1.21). Catalysed by 7-dehydrocholesterol reductase: dhcr7 (130422017).
  Isofucosterol <=> beta-Sitosterol. Isofucosterol + NADPH + H+ <=> beta-Sitosterol + NADP+ (R07488, EC 1.3.1.-). Catalysed by Delta24-sterol reductase: dhcr24 (130434326).
  5-Dehydroepisterol <=> 24-Methylenecholesterol (R07492, EC 1.3.1.21). Catalysed by 7-dehydrocholesterol reductase: dhcr7.
  24-Methylenecholesterol <=> Campesterol. 24-Methylenecholesterol + NADPH + H+ <=> Campesterol + NADP+ (R07493, EC 1.3.1.-). Catalysed by Delta24-sterol reductase: dhcr24.
  OPC8-CoA <=> trans-2-Enoyl-OPC8-CoA. OPC8-CoA + FAD <=> trans-2-Enoyl-OPC8-CoA + FADH2 (R07888, EC 1.3.3.6). Catalysed by acyl-CoA oxidase: acox3 (130411303), acox1 (130417924).
  3-Oxo-OPC8-CoA <=> OPC6-CoA. OPC6-CoA + Acetyl-CoA <=> CoA + 3-Oxo-OPC8-CoA (R07891, EC 2.3.1.16). Catalysed by acetyl-CoA acyltransferase 1: acaa1.
  OPC6-CoA <=> trans-2-Enoyl-OPC6-CoA. OPC6-CoA + FAD <=> trans-2-Enoyl-OPC6-CoA + FADH2 (R07892, EC 1.3.3.6). Catalysed by acyl-CoA oxidase: acox3, acox1.
  3-Oxo-OPC6-CoA <=> OPC4-CoA. OPC4-CoA + Acetyl-CoA <=> CoA + 3-Oxo-OPC6-CoA (R07895, EC 2.3.1.16). Catalysed by acetyl-CoA acyltransferase 1: acaa1.
  OPC4-CoA <=> trans-2-Enoyl-OPC4-CoA. OPC4-CoA + FAD <=> trans-2-Enoyl-OPC4-CoA + FADH2 (R07896, EC 1.3.3.6). Catalysed by acyl-CoA oxidase: acox3, acox1.
  3-Oxo-OPC4-CoA <=> (+)-7-Isojasmonic acid CoA. (+)-7-Isojasmonic acid CoA + Acetyl-CoA <=> CoA + 3-Oxo-OPC4-CoA (R07899, EC 2.3.1.16). Catalysed by acetyl-CoA acyltransferase 1: acaa1.
  3-Methyl-2-oxobutanoic acid <=> L-Valine. L-Valine + 2-Oxoglutarate <=> 3-Methyl-2-oxobutanoic acid + L-Glutamate (R01214, EC 2.6.1.42). Catalysed by branched-chain amino acid aminotransferase: bcat1 (130421063), 130421245, bcat2 (130426299).
  (S)-3-Methyl-2-oxopentanoic acid <=> L-Isoleucine. L-Isoleucine + 2-Oxoglutarate <=> (S)-3-Methyl-2-oxopentanoic acid + L-Glutamate (R02199, EC 2.6.1.42). Catalysed by branched-chain amino acid aminotransferase: bcat1, 130421245, bcat2.
  alpha-D-Sedoheptulopyranose 7-phosphate <=> 2-epi-5-epi-Valiolone. alpha-D-Sedoheptulopyranose 7-phosphate <=> 2-epi-5-epi-Valiolone + Orthophosphate (R10937, EC 4.2.3.152). Catalysed by 2-epi-5-epi-valiolone synthase: eevs (130425143).
  Riboflavin <=> FMN. ATP + Riboflavin <=> ADP + FMN (R00549, EC 2.7.1.26). Catalysed by riboflavin kinase: rfk (130406904).
  FMN <=> FAD. ATP + FMN <=> Diphosphate + FAD (R00161, EC 2.7.7.2). Catalysed by FAD synthetase: flad1 (130433549).
  4-Hydroxybenzoate + all-trans-Polyprenyl diphosphate <=> 4-Hydroxy-3-polyprenylbenzoate. all-trans-Polyprenyl diphosphate + 4-Hydroxybenzoate <=> 4-Hydroxy-3-polyprenylbenzoate + Diphosphate (R05000, EC 2.5.1.39). Catalysed by 4-hydroxybenzoate polyprenyltransferase: coq2 (130419566).
  2-Methoxy-6-all-trans-polyprenyl-1,4-benzoquinol <=> 5-Methoxy-2-methyl-3-(all-trans-polyprenyl)benzene-1,4-diol. S-Adenosyl-L-methionine + 2-Methoxy-6-all-trans-polyprenyl-1,4-benzoquinol <=> S-Adenosyl-L-homocysteine + 5-Methoxy-2-methyl-3-(all-trans-polyprenyl)benzene-1,4-diol (R09737, EC 2.1.1.201). Catalysed by 2-methoxy-6-polyprenyl-1,4-benzoquinol methylase: coq5 (130419431).
  5-Methoxy-2-methyl-3-(all-trans-polyprenyl)benzene-1,4-diol <=> 3-Demethylubiquinol. 5-Methoxy-2-methyl-3-(all-trans-polyprenyl)benzene-1,4-diol + Reduced acceptor + Oxygen <=> 3-Demethylubiquinol + Acceptor + H2O (R12067, EC 1.14.99.60). Catalysed by 3-demethoxyubiquinol 3-hydroxylase: coq7 (130424724).
  D-Fructose 6-phosphate <=> D-Mannose 6-phosphate. D-Mannose 6-phosphate <=> D-Fructose 6-phosphate (R00772, EC 5.3.1.8). Catalysed by mannose-6-phosphate isomerase: mpi (130414124).
  D-Mannose 6-phosphate <=> D-Mannose 1-phosphate (R01818, EC 5.4.2.8). Catalysed by phosphomannomutase: pmm2 (130414601), pmm1 (130426747).
  D-Mannose 1-phosphate <=> GDP-mannose. GTP + D-Mannose 1-phosphate <=> Diphosphate + GDP-mannose (R00885, EC 2.7.7.13). Catalysed by mannose-1-phosphate guanylyltransferase: gmppab (130424667), gmppaa (130428078).
  L-Galactose <=> L-Galactono-1,4-lactone. L-Galactose + NAD+ <=> L-Galactono-1,4-lactone + NADH + H+ (R07675, EC 1.1.1.122). Catalysed by D-threo-aldose 1-dehydrogenase: hsd17b14 (130426304).
  Glycine <=> 5-Aminolevulinate. Succinyl-CoA + Glycine <=> 5-Aminolevulinate + CoA + CO2 (R00830, EC 2.3.1.37). Catalysed by 5-aminolevulinate synthase: alas1 (130410621), alas2 (130439746).
  L-Methionine <=> S-Adenosyl-L-methionine. Orthophosphate + Diphosphate + S-Adenosyl-L-methionine <=> ATP + L-Methionine + H2O (R00177, EC 2.5.1.6). Catalysed by S-adenosylmethionine synthetase: mat2b (130407821), mat2al (130411775), mat2aa (130412048), mat1a (130431701).
  L-Tryptophan <=> Tryptamine. L-Tryptophan <=> Tryptamine + CO2 (R00685, EC 4.1.1.105, 4.1.1.28). Catalysed by aromatic-L-amino-acid/L-tryptophan decarboxylase: ddc (130432937).
  Amylose <=> Starch (R02110, EC 2.4.1.18). Catalysed by 1,4-alpha-glucan branching enzyme: gbe1b (130428377).
  L-Aspartate <=> beta-Alanine. L-Aspartate <=> beta-Alanine + CO2 (R00489, EC 4.1.1.11, 4.1.1.15). Catalysed by glutamate decarboxylase: gad2 (130413316), gad3 (130418394), gad1b (130425076), gad1a (130427811); sulfinoalanine decarboxylase / aspartate 1-decarboxylase: csad (130409161).
  dTDP-glucose <=> dTDP-4-oxo-6-deoxy-D-glucose. dTDP-glucose <=> dTDP-4-oxo-6-deoxy-D-glucose + H2O (R06513, EC 4.2.1.46). Catalysed by dTDP-glucose 4,6-dehydratase: 130424673.
  Phenylpyruvate <=> L-Phenylalanine. L-Phenylalanine + 2-Oxoglutarate <=> Phenylpyruvate + L-Glutamate (R00694, EC 2.6.1.1, 2.6.1.5). Catalysed by tyrosine aminotransferase: tat (130435246); aspartate aminotransferase, cytoplasmic: got1 (130432224); aspartate aminotransferase, mitochondrial: got2b (130420737), got2a (130435991).
  24-Methylenecholesterol <=> 24-epi-Campesterol. 24-Methylenecholesterol + NADPH + H+ <=> 24-epi-Campesterol + NADP+ (R11096, EC 1.3.1.-). Catalysed by Delta24-sterol reductase: dhcr24.
  trans,trans-Farnesyl diphosphate <=> ditrans,polycis-Polyprenyl diphosphate. trans,trans-Farnesyl diphosphate + n Isopentenyl diphosphate <=> ditrans,polycis-Polyprenyl diphosphate + n Diphosphate (R05556, EC 2.5.1.87). Catalysed by ditrans,polycis-polyprenyl diphosphate synthase: dhdds (130433564); dehydrodolichyl diphosphate syntase complex subunit NUS1: nus1 (130433844).
  trans,trans-Farnesyl diphosphate <=> all-trans-Decaprenyl diphosphate. trans,trans-Farnesyl diphosphate + 7 Isopentenyl diphosphate <=> all-trans-Decaprenyl diphosphate + 7 Diphosphate (R09249, EC 2.5.1.91). Catalysed by decaprenyl-diphosphate synthase subunit 1: pdss1 (130413088); decaprenyl-diphosphate synthase subunit 2: pdss2 (130432229).
  trans,trans-Farnesyl diphosphate <=> S-Farnesyl protein. trans,trans-Farnesyl diphosphate + Protein-cysteine <=> S-Farnesyl protein + Diphosphate (R09844, EC 2.5.1.58). Catalysed by protein farnesyltransferase subunit beta: fntb (130434732); protein farnesyltransferase/geranylgeranyltransferase type-1 subunit alpha: fnta (130438326).
  S-Farnesyl protein <=> Protein C-terminal S-farnesyl-L-cysteine. S-Farnesyl protein + H2O <=> Protein C-terminal S-farnesyl-L-cysteine + Peptide (R09845, EC 3.4.24.84). Catalysed by STE24 endopeptidase: zmpste24 (130437241).
  Protein C-terminal S-farnesyl-L-cysteine <=> Protein C-terminal S-farnesyl-L-cysteine methyl ester. S-Adenosyl-L-methionine + Protein C-terminal S-farnesyl-L-cysteine <=> S-Adenosyl-L-homocysteine + Protein C-terminal S-farnesyl-L-cysteine methyl ester (R04496, EC 2.1.1.100). Catalysed by protein-S-isoprenylcysteine O-methyltransferase: icmt (130409396).
  Farnesylcysteine <=> 2-trans,6-trans-Farnesal. Farnesylcysteine + Oxygen + H2O <=> 2-trans,6-trans-Farnesal + L-Cysteine + Hydrogen peroxide (R09562, EC 1.8.3.5, 1.8.3.6). Catalysed by prenylcysteine oxidase / farnesylcysteine lyase: pcyox1 (130411562).
  Lanosterol <=> 4,4-Dimethyl-5alpha-cholesta-8,14,24-trien-3beta-ol. Lanosterol + 6 Reduced ferredoxin + 6 H+ + 3 Oxygen <=> 4,4-Dimethyl-5alpha-cholesta-8,14,24-trien-3beta-ol + Formate + 6 Oxidized ferredoxin + 4 H2O (R12323, EC 1.14.15.36). Catalysed by sterol 14alpha-demethylase: cyp51a1.
  Zymosterol <=> 5alpha-Cholest-8-en-3beta-ol. Zymosterol + NADPH + H+ <=> 5alpha-Cholest-8-en-3beta-ol + NADP+ (R07498, EC 1.3.1.72). Catalysed by Delta24-sterol reductase: dhcr24.
  Acyl-carrier protein + Malonyl-CoA <=> Malonyl-[acyl-carrier protein]. Malonyl-CoA + Acyl-carrier protein <=> CoA + Malonyl-[acyl-carrier protein] (R01626, EC 2.3.1.39). Catalysed by [acyl-carrier-protein] S-malonyltransferase: mcat (130420367).
  Acetyl-CoA + Oxaloacetate <=> Citrate. ATP + Citrate + CoA <=> ADP + Orthophosphate + Acetyl-CoA + Oxaloacetate (R00352, EC 2.3.3.8). Catalysed by ATP citrate (pro-S)-lyase: aclya (130426729).
  Acetyl-CoA <=> Malonyl-CoA. ATP + Acetyl-CoA + HCO3- <=> ADP + Orthophosphate + Malonyl-CoA (R00742, EC 6.4.1.2). Catalysed by acetyl-CoA carboxylase / biotin carboxylase 2: acacb (130419350); acetyl-CoA carboxylase / biotin carboxylase 1: acaca (130419748).
  Acetaldehyde <=> Acetate. Acetaldehyde + NAD+ + H2O <=> Acetate + NADH + H+ (R00710, EC 1.2.1.3). Catalysed by aldehyde dehydrogenase (NAD+): aldh3a2b (130408184), 130419073, aldh16a1 (130425852), aldh3a2a (130428987), aldh3a1 (130429161); aldehyde dehydrogenase family 9 member A1: aldh9a1b (130417688), aldh9a1a.1 (130439923); aldehyde dehydrogenase family 7 member A1: aldh7a1 (130411734).
  Acetate <=> Acetyl-CoA. ATP + Acetate + CoA <=> AMP + Diphosphate + Acetyl-CoA (R00235, EC 6.2.1.1). Catalysed by acetyl-CoA synthetase: acss2 (130409224), acss2l (130417291), acss1 (130436467).
  Propanoyl-CoA + Acetyl-CoA <=> 2-Methylacetoacetyl-CoA. Propanoyl-CoA + Acetyl-CoA <=> CoA + 2-Methylacetoacetyl-CoA (R00927, EC 2.3.1.16). Catalysed by acetyl-CoA acyltransferase 2: acaa2; acetyl-CoA acyltransferase: hadhb; acetyl-CoA acyltransferase 1: acaa1.
  cis-beta-D-Glucosyl-2-hydroxycinnamate <=> cis-2-Hydroxycinnamate. cis-beta-D-Glucosyl-2-hydroxycinnamate + H2O <=> cis-2-Hydroxycinnamate + D-Glucose (R04998, EC 3.2.1.21). Catalysed by beta-glucosidase: gba3 (130425508).
  Acetaldehyde <=> Acetate. Acetaldehyde + NADP+ + H2O <=> Acetate + NADPH + H+ (R00711, EC 1.2.1.5). Catalysed by aldehyde dehydrogenase (NAD(P)+): aldh3b1 (130426818).
  Very-long-chain acyl-CoA + Malonyl-CoA <=> Very-long-chain 3-oxoacyl-CoA. Very-long-chain acyl-CoA + Malonyl-CoA <=> Very-long-chain 3-oxoacyl-CoA + CO2 + CoA (R10825, EC 2.3.1.199). Catalysed by elongation of very long chain fatty acids protein 6: elovl6l (130431423), elovl6 (130438415); elongation of very long chain fatty acids protein 2: 130413026; elongation of very long chain fatty acids protein 5: elovl5 (130431457); elongation of very long chain fatty acids protein 1: elovl1b (130409984), elovl1a (130418242); elongation of very long chain fatty acids protein 4: elovl4b (130409518), elovl8a (130418166), elovl4a (130432350), elovl8b (130440114); elongation of very long chain fatty acids protein 7: elovl7a (130407003), elovl7b (130411833).
  Malonyl-CoA <=> Dodecanoyl-[acyl-carrier protein]. Malonyl-CoA + Acetyl-CoA <=> Dodecanoyl-[acyl-carrier protein] (R11671). Catalysed by [acyl-carrier-protein] S-malonyltransferase: mcat.
  4-Hydroxybenzoate + all-trans-Nonaprenyl diphosphate <=> 3-Nonaprenyl-4-hydroxybenzoate. all-trans-Nonaprenyl diphosphate + 4-Hydroxybenzoate <=> Diphosphate + 3-Nonaprenyl-4-hydroxybenzoate (R07273, EC 2.5.1.39). Catalysed by 4-hydroxybenzoate polyprenyltransferase: coq2.
  (9Z,12Z,15Z)-Octadecatrienoic acid <=> Stearidonic acid. (9Z,12Z,15Z)-Octadecatrienoic acid + Reduced acceptor + Oxygen <=> Stearidonic acid + Acceptor + 2 H2O (R07861, EC 1.14.19.-). Catalysed by acyl-CoA 6-desaturase (Delta-6 desaturase): fads2 (130413973).
